SRR9205699.asm1 (Gibbons-Lab/2021_microbiome_course_data): Energy Production and Conversion
Organism: an organism or community that the file does not name
4 reactions and 3 genes.
The model file names no subsystems; reactions are grouped by the subsystem or pathway that their identifiers have in BiGG, VMH, KEGG or MetaCyc, so a group may be only a fragment of its pathway.

- Acetate + ATP + CoA => Acetyl-CoA + AMP + Diphosphate in the cytosol. Acetyl-CoA synthetase, encoded by k141_1_140.
- ATP + Sedoheptulose 7-phosphate => ADP + Sedoheptulose 1,7-bisphosphate + H+ in the cytosol. Phosphofructokinase (s7p), encoded by k141_1_85.
- ATP + D-Ribulose => ADP + D-Ribulose 5-phosphate + H+ in the cytosol. D-ribulokinase (reversible), no gene assigned.
- FAD + 2 H+ + Menaquinone 7 + Succinate => FADH2 + Fumarate + Menaquinol 7 in the cytosol. Succinate dehydrogenase dehydrogenase (menaquinone 8 as acceptor), encoded by k141_1_72.

Genes: k141_1_140, k141_1_85, k141_1_72